AGORA2 Escherichia coli P0304816 7: Lipopolysaccharide biosynthesis
Organism: Escherichia coli P0304816 7
30 reactions and 22 genes.

reaction | equation | compartment | EC | gene rule | PMID
3-deoxy-D-manno-octulosonic-acid 8-phosphate synthease, reversible | D-Arabinose 5-phosphate + H2O + Phosphoenolpyruvate ⇌ 3-Deoxy-D-manno-octulosonate 8-phosphate + phosphate | cytosol | 2.5.1.55 | ECP03048167_RS06475 | -
3-deoxy-manno-octulosonate-8-phosphatase | H2O + 3-Deoxy-D-manno-octulosonate 8-phosphate → 3-Deoxy-D-manno-2-octulosonate + phosphate | cytosol | 3.1.3.45 | ECP03048167_RS17725 | -
3-deoxy-manno-octulosonate cytidylyltransferase | CTP + 3-Deoxy-D-manno-2-octulosonate → CMP-3-deoxy-D-manno-octulosonate + Diphosphate | cytosol | 2.7.7.38 | ECP03048167_RS04325 | -
3-deoxy-D-manno-octulosonic acid transferase | CMP-3-deoxy-D-manno-octulosonate + KDO-lipid IV(A) ⇌ CMP + H+ + KDO(2)-lipid IV(A) | cytosol | 2.4.99.13 | - | -
Endotoxin Synthesis (lauroyl transferase) | Dodecanoyl-ACP (n-C12:0ACP) + KDO(2)-lipid IV(A) → acyl carrier protein + KDO(2)-lipid IV(A) with laurate | cytosol | 2.3.1.- | ECP03048167_RS10045 or ECP03048167_RS05410 or ECP03048167_RS12720 | -
Endotoxin Synthesis (myristoyl transferase) | KDO(2)-lipid IV(A) with laurate + Myristoyl-ACP (n-C14:0ACP) → acyl carrier protein + KDO(2)-lipid (A) | cytosol | 2.3.1.- | - | -
heptosyltransferase I (LPS core synthesis) | ADP-L-glycero-D-manno-heptose + KDO(2)-lipid (A) → ADP + H+ + heptosyl-kdo2-lipidA | cytosol | 2.4.1.- | ECP03048167_RS20235 | -
heptosyltransferase II (LPS core synthesis) | ADP-L-glycero-D-manno-heptose + heptosyl-kdo2-lipidA → ADP + H+ + heptosyl-heptosyl-kdo2-lipidA | cytosol | 2.4.1.- | ECP03048167_RS20230 | -
LPS heptose kinase I (LPS core synthesis) | ATP + heptosyl-heptosyl-kdo2-lipidA → ADP + H+ + phospho-heptosyl-heptosyl-kdo2-lipidA | cytosol | 2.7.1.166 | ECP03048167_RS20265 | -
heptosyltransferase III (LPS core synthesis) | ADP-L-glycero-D-manno-heptose + phospho-heptosyl-heptosyl-kdo2-lipidA → ADP + H+ + heptosyl-phospho-heptosyl-heptosyl-kdo2-lipidA | cytosol | 2.4.1.- | ECP03048167_RS20275 | -
LPS heptose kinase II (LPS core synthesis) | ATP + heptosyl-phospho-heptosyl-heptosyl-kdo2-lipidA → ADP + H+ + phospho-heptosyl-phospho-heptosyl-heptosyl-kdo2-lipidA | cytosol | 2.7.1.167 | ECP03048167_RS20255 | -
3-deoxy-D-manno-octulosonic acid transferase III (LPS core biosynthesis) | CMP-3-deoxy-D-manno-octulosonate + phospho-heptosyl-phospho-heptosyl-heptosyl-kdo2-lipidA → CMP + H+ + kdo-phospho-heptosyl-phospho-heptosyl-heptosyl-kdo2-lipidA | cytosol | 2.4.99.12 | - | -
rhamnosyltransferase I (LPS core biosynthesis) | dTDP-L-rhamnose + kdo-phospho-heptosyl-phospho-heptosyl-heptosyl-kdo2-lipidA → dTDP + H+ + inner core oligosaccharide lipid A (E coli) | cytosol | 2.4.1.- | - | -
glucosyltransferase I (LPS core synthesis) | inner core oligosaccharide lipid A (E coli) + UDPglucose → glucosyl-inner core oligosaccharide lipid A + H+ + UDP | cytosol | 2.4.1.- | ECP03048167_RS20270 | -
galactosyltransferase I (LPS core synthesis) | glucosyl-inner core oligosaccharide lipid A + UDPglucose → galactosyl-glucosyl-inner core oligosaccharide lipid A + H+ + UDP | cytosol | 2.4.1.- | - | -
glucosyltransferase II (LPS core synthesis) | galactosyl-glucosyl-inner core oligosaccharide lipid A + UDPglucose → glucosyl-galactosyl-glucosyl-inner core oligosaccharide lipid A + H+ + UDP | cytosol | 2.4.1.- | ECP03048167_RS20260 | -
glucosyltransferase III (LPS core synthesis) | glucosyl-galactosyl-glucosyl-inner core oligosaccharide lipid A + UDPglucose → glucosyl-glucosyl-galactosyl-glucosyl-inner core oligosaccharide lipid A + H+ + UDP | cytosol | 2.4.1.- | - | -
heptosyltransferase IV (LPS core synthesis) | ADP-L-glycero-D-manno-heptose + glucosyl-glucosyl-galactosyl-glucosyl-inner core oligosaccharide lipid A → ADP + core oligosaccharide lipid A + H+ | cytosol | 2.4.1.56 | ECP03048167_RS20245 | -
3-deoxy-D-manno-octulosonic acid transferase | CMP-3-deoxy-D-manno-octulosonate + 2,3,23-Tetrakis(beta-hydroxymyristoyl)-D-glucosaminyl-1,6-beta-D-glucosamine 1,4-bisphosphate → CMP + H+ + KDO-lipid IV(A) | cytosol | 2.4.99.12 | - | -
sedoheptulose 7-phosphate isomerase (reversible) | Sedoheptulose 7-phosphate ⇌ D-Glycero-D-manno-heptose 7-phosphate | cytosol | 5.3.1.- | - | -
D-glycero-D-manno-heptose 7-phosphate kinase | ATP + D-Glycero-D-manno-heptose 7-phosphate → ADP + D-Glycero-D-manno-heptose 1,7-bisphosphate + H+ | cytosol | 2.7.1.167, 2.7.7.70 | - | -
D-glycero-D-manno-heptose 1,7-bisphosphate phosphatase | D-Glycero-D-manno-heptose 1,7-bisphosphate + H2O → D-Glycero-D-manno-heptose 1-phosphate + phosphate | cytosol | 3.1.3.82, 3.1.3.83 | ECP03048167_RS21935 | -
D-glycero-D-manno-hepose 1-phosphate adenyltransferase | ATP + D-Glycero-D-manno-heptose 1-phosphate + H+ → ADP-D-glycero-D-manno-heptose + Diphosphate | cytosol | 2.7.1.167, 2.7.7.70 | - | -
ADP-D-glycero-D-manno-heptose epimerase | ADP-D-glycero-D-manno-heptose → ADP-L-glycero-D-manno-heptose | cytosol | 5.1.3.20 | ECP03048167_RS20225 | -
dTDP-4-dehydrorhamnose reductase, reversible | dTDP-4-dehydro-6-deoxy-L-mannose(2-) + H+ + NADPH ⇌ dTDP-L-rhamnose + NADP+ | cytosol | 1.1.1.133 | ECP03048167_RS10975 | -
UDP-3-O-acetylglucosamine deacetylase | H2O + UDP-3-O-(3-hydroxytetradecanoyl)-N-acetylglucosamine → Acetate + UDP-3-O-(3-hydroxytetradecanoyl)-D-glucosamine | cytosol | 3.5.1.108 | ECP03048167_RS00300 | -
UDP-3-O-(3-hydroxymyristoyl)glucosamine acyltransferase | (R)-3-Hydroxytetradecanoyl-[acyl-carrier protein] + UDP-3-O-(3-hydroxytetradecanoyl)-D-glucosamine → acyl carrier protein + H+ + UDP-2,3-bis(3-hydroxytetradecanoyl)glucosamine | cytosol | 2.3.1.191 | ECP03048167_RS00710 | -
Lipid A disaccaride synthase | 2,3-Bis(3-hydroxytetradecanoyl)-beta-D-glucosaminyl 1-phosphate + UDP-2,3-bis(3-hydroxytetradecanoyl)glucosamine → H+ + Lipid A Disaccharide + UDP | cytosol | 2.4.1.182 | ECP03048167_RS00725 | -
Tetraacyldisaccharide 4kinase | ATP + Lipid A Disaccharide → ADP + H+ + 2,3,23-Tetrakis(beta-hydroxymyristoyl)-D-glucosaminyl-1,6-beta-D-glucosamine 1,4-bisphosphate | cytosol | 2.7.1.130 | ECP03048167_RS04310 | -
UDP-sugar hydrolase | H2O + UDP-2,3-bis(3-hydroxytetradecanoyl)glucosamine → 2 H+ + 2,3-Bis(3-hydroxytetradecanoyl)-beta-D-glucosaminyl 1-phosphate + UMP | cytosol | 3.6.1.45 | ECP03048167_RS02650 | -

Genes: ECP03048167_RS20225, ECP03048167_RS10045, ECP03048167_RS05410, ECP03048167_RS12720, ECP03048167_RS20270, ECP03048167_RS20260, ECP03048167_RS21935, ECP03048167_RS20265, ECP03048167_RS20255, ECP03048167_RS20235, ECP03048167_RS20230, ECP03048167_RS20275, ECP03048167_RS20245, ECP03048167_RS04325, ECP03048167_RS17725, ECP03048167_RS06475, ECP03048167_RS00725, ECP03048167_RS10975, ECP03048167_RS04310, ECP03048167_RS00710, ECP03048167_RS00300, ECP03048167_RS02650